Phosphatidylethanolamine Biosynthesis PE(16:0/20:2(11Z,14Z)) (SMP0071380, PW072396)

Organism: Mus musculus
Category: Metabolic
Propagated by homology from PW016029

Summary
Phosphatidylethanolamines (PE) are a class of phospholipids that incorporate a phosphoric acid headgroup into a diacylglycerol backbone. They are the second most abundant phospholipid in eukaryotic cell membranes, and contrary to phosphatidylcholine, it is concentrated with phosphatidylserine in the cell membrane's inner leaflet. In the visualization, all enzymes that are dark green in colour are membrane-localized. The first pathway synthesizes phosphatidylethanolamine from ethanolamine via the Kennedy pathway. First, the cytosol-localized enzyme choline/ethanolamine kinase catalyzes the conversion of choline into phosphocholine. Second, choline-phosphate cytidylyltransferase, localized to the endoplasmic reticulum membrane, catalyzes the conversion of phosphocholine to CDP-choline. Last, choline/ethanolaminephosphotransferase catalyzes phosphatidylcholine biosynthesis from CDP-choline. It requires either magnesium or manganese ions as cofactors. Phosphatidylethanolamine is also synthesized from phosphatidylserine at the mitochondrial inner membrane by phosphatidylserine decarboxylase. Phosphatidylserine, itself, is synthesized using a base-exchange reaction with phosphatidylcholine. This reaction is catalyzed by phosphatidylserine synthase which is located in the endoplasmic reticulum membrane.

Proteins
Phosphatidylserine synthase 1 (Ptdss1, Q99LH2); Ethanolamine-phosphate cytidylyltransferase (Pcyt2, Q922E4); Choline kinase alpha (Chka, O54804); Choline/ethanolaminephosphotransferase 1 (Cept1, Q8BGS7); Phosphatidylserine decarboxylase proenzyme, mitochondrial (Pisd, Q8BSF4)

Metabolites
Adenosine diphosphate; Adenosine triphosphate; CDP-Ethanolamine; Carbon dioxide; Choline; Cytidine monophosphate; Cytidine triphosphate; DG(16:0/20:2(11Z,14Z)/0:0); Ethanolamine; Hydrogen Ion; L-Serine; O-Phosphoethanolamine; PC(16:0/20:2(11Z,14Z)); PE(16:0/20:2(11Z,14Z)); PS(16:0/20:2(11Z,14Z)); Pyrophosphate

Steps
1. PC(16:0/20:2(11Z,14Z)) + L-Serine => Choline + PS(16:0/20:2(11Z,14Z)); catalyst: Phosphatidylserine synthase 1 (Ptdss1); EC 2.7.8.-
2. Transport: PS(16:0/20:2(11Z,14Z)) [Endoplasmic Reticulum Membrane] => PS(16:0/20:2(11Z,14Z)) [Mitochondrial Inner Membrane]
3. PS(16:0/20:2(11Z,14Z)) => PE(16:0/20:2(11Z,14Z)) + Carbon dioxide; catalyst: Phosphatidylserine decarboxylase proenzyme, mitochondrial (Pisd)
4. Transport: PE(16:0/20:2(11Z,14Z)) [Endoplasmic Reticulum Membrane] => PE(16:0/20:2(11Z,14Z)) [Mitochondrial Inner Membrane]
5. Ethanolamine + Adenosine triphosphate => Adenosine diphosphate + Hydrogen Ion + O-Phosphoethanolamine; catalyst: Choline kinase alpha (Chka); EC 2.7.1.82
6. Cytidine triphosphate + O-Phosphoethanolamine => CDP-Ethanolamine + Pyrophosphate; catalyst: Ethanolamine-phosphate cytidylyltransferase (Pcyt2); EC 2.7.7.14
7. CDP-Ethanolamine + DG(16:0/20:2(11Z,14Z)/0:0) => Cytidine monophosphate + PE(16:0/20:2(11Z,14Z)); catalyst: Choline/ethanolaminephosphotransferase 1 (Cept1)

Linked pathways
Phosphatidylcholine Biosynthesis via PC(16:0/20:2(11Z,14Z))